AGORA2 Bacillus cereus B5 2: Aminobenzoate degradation
Organism: Bacillus cereus B5 2
8 reactions and 21 genes.

reaction | equation | compartment | EC | gene rule | PMID
4HBZCL: 4 hydroxybenzoate carboxy lyase phenol forming | 4-hydroxybenzoate + proton <-> Carbon dioxide + Phenol | cytosol | - | KQ3_RS20530 or WP_016086217.1 | -
ADAPH: Aryl dialkyl phosphate hydrolase | Aryl dialkyl phosphate + Water <-> Dialkyl phosphate + proton + Phenol | cytosol | - | KQ3_RS05405 or WP_016088783.1 | -
4NTPPH2: 4-Nitrophenyl phosphate phosphohydrolase | 4-nitrophenyl phosphate(2-) + Water -> proton + hydrogenphosphate + 4-Hydroxynitrobenzene, p-Nitrophenol | cytosol | 3.1.3.1, 3.1.3.2, 3.1.3.41 | WP_016085796.1 or WP_016085662.1 or WP_016087383.1 or WP_016088228.1 or WP_016088930.1 or WP_016086211.1 or WP_016089451.1 or WP_016085648.1 or WP_000435008.1 or WP_016087511.1 or WP_016089149.1 or KQ3_RS13380 or KQ3_RS20570 | -
ABZOOR: 4-aminobenzoate,NADPH:oxygen oxidoreductase (1-hydroxylating, decarboxylating) | 4-Aminobenzoate + 2 proton + Nicotinamide adenine dinucleotide phosphate - reduced + O2 -> 4-Aminophenol + Carbon dioxide + Water + Nicotinamide adenine dinucleotide phosphate | cytosol | - | KQ3_RS08835 | -
ABZOR: 4-aminobenzoate,NADH:oxygen oxidoreductase (1-hydroxylating, decarboxylating) | 4-Aminobenzoate + 2 proton + Nicotinamide adenine dinucleotide - reduced + O2 -> 4-Aminophenol + Carbon dioxide + Water + Nicotinamide adenine dinucleotide | cytosol | - | KQ3_RS08835 | -
BZAMAH: Acylamide aminohydrolase | Benzamide + Water -> benzoate + Ammonium | cytosol | 3.5.1.4 | KQ3_RS18990 | -
DGLTAH: Digallate acylhydrolase | Digallate + Water <-> 2 Gallate + proton | cytosol | - | WP_016087077.1 | -
MNDLMDH: mandelamide hydrolase | Water + (R)-Mandelamide <-> Ammonium + (R)-Mandelate | cytosol | - | WP_016087598.1 | -